One subsystem of Bacillus_anthracis_str._Ames_SEED_model (yw595/SEED), a genome-scale metabolic model of Bacillus anthracis str. Ames: 4 reactions and 7 genes.

1. (R,R)-Butane-2,3-diol:NAD+ oxidoreductase, EC 1.1.1.4
   NAD + BDOH ⇌ NADH + H+ + ACTN  (cytosol)
   Genes: peg.630

2. 2-Acetolactate pyruvate-lyase (carboxylating), EC 2.2.1.6
   TPP + ALCTT ⇌ Pyruvate + 2-Hydroxyethyl-ThPP  (cytosol)
   Genes: (peg.1696 and peg.5454) or (peg.807)

3. pyruvate:thiamin diphosphate acetaldehydetransferase, EC 1.2.4.1
   Pyruvate + TPP + H+ → CO2 + 2-Hydroxyethyl-ThPP  (cytosol)
   Genes: (peg.1696 and peg.5454) or (peg.2289) or (peg.3848 and peg.3849) or (peg.807)

4. (S,S)-Butane-2,3-diol:NAD+ oxidoreductase, EC 1.1.1.76
   NAD + (S,S)-2,3-Butanediol ⇌ NADH + H+ + (S)-Acetoin  (cytosol)
   Genes: peg.630

Genes: peg.1696, peg.5454, peg.2289, peg.3848, peg.3849, peg.807, peg.630

Subsystem: Acetoin, butanediol metabolism